One subsystem of Bacillus cereus AH187 (F4810/72) (Tharos-ux/miscoto_tp), a genome-scale metabolic model of Bacillus cereus AH187: 18 reactions and 25 genes.

reaction | equation | compartment | EC | gene rule | PMID
aldehyde dehydrogenase (aminoacetaldehyde, nad[c]) | H2O + NAD+ + Aminoacetaldehyde <-> NADH + 2 H+ + Glycine | cytosol | 1.2.1.3 | 6666666.58844.peg.1637 or 6666666.58844.peg.3749 or 6666666.58844.peg.3742 | -
acetaldehyde dehydrogenase (acetylating) | NAD+ + CoA + acetaldehyde <-> NADH + H+ + Acetyl-CoA | cytosol | 1.2.1.10 | 6666666.58844.peg.4661 | -
Acetyl-CoA:carbon-dioxide ligase (ADP-forming) | Acetyl-CoA + Carboxybiotin-carboxyl-carrier protein -> Malonyl-CoA + Holocarboxylase (biotin covalent bound to Lys residue of apoC) | cytosol | 6.4.1.2 | 6666666.58844.peg.4882 and 6666666.58844.peg.4881 | -
phosphotransacetylase | Acetyl-CoA + phosphate <-> CoA + Acetyl phosphate | cytosol | 2.3.1.8 | 6666666.58844.peg.5691 | -
acetate kinase | ATP + acetate <-> ADP + Acetyl phosphate | cytosol | 2.7.2.1 | 6666666.58844.peg.4926 | -
2-Oxogluterate synthase | NADH + CO2 + Succinyl-CoA -> NAD+ + CoA + 2-Oxoglutarate | cytosol | 1.2.4.2, 1.8.1.4, 2.3.1.61 | 6666666.58844.peg.1617 and 6666666.58844.peg.1618 | -
alcohol dehydrogenase (glycerol) | NADH + H+ + D-Glyceraldehyde <-> NAD+ + Glycerol | cytosol | 1.1.1.1 | 6666666.58844.peg.4661 or 6666666.58844.peg.2894 or 6666666.58844.peg.1148 or 6666666.58844.peg.2559 | -
alcohol dehydrogenase (butanol) | NAD+ + butanol <-> NADH + H+ + Butanal | cytosol | 1.1.1.- | 6666666.58844.peg.3938 | -
lactaldehyde dehydrogenase | H2O + NAD+ + (S)-lactaldehyde -> NADH + 2 H+ + (S)-lactate | cytosol | 1.2.1.21 | 6666666.58844.peg.3390 and 6666666.58844.peg.3390 | -
L-Lactate dehydrogenase (ubiquinone) | Ubiquinone-8 + (S)-lactate -> pyruvate + Ubiquinol-8 | cytosol | 1.1.2.3 | 6666666.58844.peg.2207 or 6666666.58844.peg.5269 or 6666666.58844.peg.5166 | -
D-lactate dehydrogenase | NAD+ + (R)-lactate <-> NADH + H+ + pyruvate | cytosol | 1.1.1.28 | - | -
L-Lactate dehydrogenase, reversible | 2 Ferricytochrome c + (S)-lactate <-> 2 H+ + pyruvate + 2 Ferrocytochrome C | cytosol | 1.1.2.3 | 6666666.58844.peg.2207 or 6666666.58844.peg.5269 or 6666666.58844.peg.5166 | -
pyruvate formate lyase | CoA + pyruvate -> Acetyl-CoA + Formate | cytosol | 2.3.1.54 | 6666666.58844.peg.809 or 6666666.58844.peg.810 | -
pyruvate oxidase | H2O + pyruvate + Ubiquinone-8 -> CO2 + acetate + Ubiquinol-8 | cytosol | 1.2.2.2 | 6666666.58844.peg.2676 | -
L-Lactate dehydrogenase (menaquinone) | Menaquinone 8 + (S)-lactate -> pyruvate + Menaquinol 8 | cytosol | 1.1.2.3 | 6666666.58844.peg.2207 or 6666666.58844.peg.5269 or 6666666.58844.peg.5166 | -
malic enzyme (NADP) | NADP+ + (S)-malate(2-) -> CO2 + NADPH + pyruvate | cytosol | 1.1.1.40 | 6666666.58844.peg.4884 | -
methylglyoxal synthase | Dihydroxyacetone phosphate -> phosphate + methylglyoxal | cytosol | 4.2.3.3 | 6666666.58844.peg.1889 | -
lactoylglutathione lyase | Reduced glutathione + methylglyoxal -> (R)-S-lactoylglutathionate(1-) | cytosol | 4.4.1.5 | 6666666.58844.peg.1170 or 6666666.58844.peg.3402 | -

Subsystem: Pyruvate metabolism